Novobiocin biosynthesis - Endosymbiont of Rhynchophorus ferrugineus
KEGG pathway eor00401
Organism: Endosymbiont of Rhynchophorus ferrugineus (Prokaryotes > Bacteria > other Gammaproteobacteria > Nardonella)
Genes are placed on KEGG's reference pathway by orthology. The organism may not use every step.
Only part of this genome's gene assignments is listed here.
Class: Metabolism > Biosynthesis of other secondary metabolites

Reactions
Prephenate => 3-(4-Hydroxyphenyl)pyruvate. Prephenate + NAD+ <=> 3-(4-Hydroxyphenyl)pyruvate + CO2 + NADH + H+ (R01728, EC 1.3.1.12). Catalysed by chorismate mutase / prephenate dehydrogenase: tyrA (NARRFE1_02060).
